Gut microbiome atlas model msp_0714c: Drug metabolism - other enzymes
Organism: Selenomonas bovis (metagenomic species pangenome msp_0714c)
8 reactions.
The model file names no subsystems; reactions are grouped by the subsystem or pathway that their identifiers have in BiGG, VMH, KEGG or MetaCyc, so a group may be only a fragment of its pathway.

1. 5'-deoxy-5-fluorocytidine aminohydrolase (rxn11749), EC 3.5.4.5
   NH3 + Doxifluridine -> H2O + H+ + 5'-Deoxy-5-fluorocytidine  (cytosol)

2. 5-fluorouridine monophosphate:diphosphate (rxn11759), EC 2.4.2.10
   PRPP + 5-FU -> PPi + 5-Fluorouridine monophosphate  (cytosol)

3. ATP:5-fluorouridine 5'-phosphotransferase (rxn11760), EC 2.7.1.48
   ATP + 5-Fluorouridine <-> ADP + 5-Fluorouridine monophosphate  (cytosol)

4. 6-thioinosine 5'-monophosphate:diphosphate (rxn11765), EC 2.4.2.8
   PRPP + Mercaptopurine <-> PPi + 6-Thioinosine 5'-monophosphate  (cytosol)

5. 6-thioinosine 5'-monophosphate:NAD+ oxidoreductase (rxn11768), EC 1.1.1.205
   H2O + NAD + 6-Thioinosine 5'-monophosphate <-> NADH + H+ + 6-Thioxanthine 5'-monophosphate  (cytosol)

6. 6-methylthiopurine 5'-monophosphate ribonucleotide:diphosphate (rxn11766), EC 2.4.2.8
   PRPP + 6-Methylmercaptopurine -> PPi + 6-Methylthioinosine-5'-monophosphate  (cytosol)

7. 6-thioguanosine monophosphate:diphosphate (rxn11773), EC 2.4.2.8
   PRPP + Thioguanine <-> PPi + 6-Thioguanosine monophosphate  (cytosol)

8. 6-thioxanthine 5'-monophosphate:L-glutamine amido-ligase (rxn11772), EC 6.3.5.2
   PPi + AMP + L-Glutamate + H+ + 6-Thioguanosine monophosphate -> H2O + ATP + L-Glutamine + 6-Thioxanthine 5'-monophosphate  (cytosol)